One subsystem of Gut microbiome atlas model msp_0211, a genome-scale metabolic model of Mediterranea massiliensis (metagenomic species pangenome msp_0211): 3 reactions.
The model file names no subsystems; reactions are grouped by the subsystem or pathway that their identifiers have in BiGG, VMH, KEGG or MetaCyc, so a group may be only a fragment of its pathway.

- 2 H2O + NAD + Glucurone -> NADH + 3 H+ + D-Glucarate in the cytosol. D-Glucuronolactone:NAD+ oxidoreductase (EC 1.2.1.3), no gene assigned.
- H2O + L-Galactose 1-phosphate -> Phosphate + H+ + L-Galactose in the cytosol. rxn07489 (EC 3.1.3.-), no gene assigned.
- NAD + L-Galactose <-> NADH + H+ + L-Galactono-1,4-lactone in the cytosol. rxn07490 (EC 1.1.1.122), no gene assigned.

Subsystem: Ascorbate and aldarate metabolism